A KEGG organism pathway
Organism: Mycoplasma sp. 1654_15 (Prokaryotes > Bacteria > Mycoplasmatota > Mycoplasma)
Genes are placed on KEGG's reference pathway by orthology. The organism may not use every step.
Only part of this genome's gene assignments is listed here.

Genes
atpE (HF996_02795): F-type H+-transporting ATPase subunit c [K02110]
atpG (HF996_02775): F-type H+-transporting ATPase subunit gamma [K02115]

The pathway described above: Oxidative phosphorylation - Mycoplasma sp. 1654_15
KEGG pathway mycp00190
Class: Metabolism > Energy metabolism

Modules complete in this genome
F-type ATPase, prokaryotes and chloroplasts (M00157)
